# Cardiolipin Biosynthesis CL(8:0/a-13:0/i-16:0/i-17:0) (SMP0348173)

Organism: Homo sapiens
Category: Metabolite Pathway / Metabolic

## Summary
Cardiolipin (CL) is an important component of the inner mitochondrial membrane where it constitutes about 20% of the total lipid composition. It is essential for the optimal function of numerous enzymes that are involved in mitochondrial energy metabolism (Wikipedia). Cardiolipin biosynthesis occurs mainly in the mitochondria, but there also exists an alternative synthesis route for CDP-diacylglycerol that takes place in the endoplasmic reticulum. This second route may supplement this pathway. All membrane-localized enzymes are coloured dark green in the image. First, dihydroxyacetone phosphate (or glycerone phosphate) from glycolysis is used by the cytosolic enzyme glycerol-3-phosphate dehydrogenase [NAD(+)] to synthesize sn-glycerol 3-phosphate. Second, the mitochondrial outer membrane enzyme glycerol-3-phosphate acyltransferase esterifies an acyl-group to the sn-1 position of sn-glycerol 3-phosphate to form 1-acyl-sn-glycerol 3-phosphate (lysophosphatidic acid or LPA). Third, the enzyme 1-acyl-sn-glycerol-3-phosphate acyltransferase converts LPA into phosphatidic acid (PA or 1,2-diacyl-sn-glycerol 3-phosphate) by esterifying an acyl-group to the sn-2 position of the glycerol backbone. PA is then transferred to the inner mitochondrial membrane to continue cardiolipin synthesis. Fourth, magnesium-dependent phosphatidate cytidylyltransferase catalyzes the conversion of PA into CDP-diacylglycerol. Fifth, CDP-diacylglycerol--glycerol-3-phosphate 3-phosphatidyltransferase synthesizes phosphatidylglycerophosphate (PGP). Sixth, phosphatidylglycerophosphatase and protein-tyrosine phosphatase dephosphorylates PGP to form phosphatidylglycerol (PG). Last, cardiolipin synthase catalyzes the synthesis of cardiolipin by transferring a phosphatidyl group from a second CDP-diacylglycerol to PG. It requires a divalent metal cation cofactor.

## Proteins
Glycerol-3-phosphate dehydrogenase [NAD(+)], cytoplasmic (GPD1, P21695); 1-Acyl-sn-glycerol-3-phosphate acyltransferase epsilon (AGPAT5, Q9NUQ2); Phosphatidate cytidylyltransferase 2 (CDS2, O95674); CDP-diacylglycerol--glycerol-3-phosphate 3-phosphatidyltransferase, mitochondrial (PGS1, Q32NB8); Phosphatidylglycerophosphatase and protein-tyrosine phosphatase 1 (PTPMT1, Q8WUK0); Cardiolipin synthase (CRLS1, Q9UJA2); Glycerol-3-phosphate acyltransferase

## Genes in the diagram
GPAM

## Metabolites
Anteisotridecanoyl-CoA; CDP-DG(i-16:0/i-17:0); Coenzyme A; Cytidine monophosphate; Cytidine triphosphate; Dihydroxyacetone phosphate; Glycerol 3-phosphate; Hydrogen Ion; LysoPA(8:0/0:0); NAD; NADH; Octanoyl-CoA; PA(8:0/a-13:0); PG(16:0/16:0); Phosphate; Pyrophosphate; Water

## Reactions among these elements
1. Dihydroxyacetone phosphate + NADH => Glycerol 3-phosphate + NAD; enzyme: Glycerol-3-phosphate dehydrogenase [NAD(+)], cytoplasmic (GPD1)
2. Octanoyl-CoA + Glycerol 3-phosphate => Coenzyme A + LysoPA(8:0/0:0); enzyme: Glycerol-3-phosphate acyltransferase (GPAM)
3. LysoPA(8:0/0:0) + Anteisotridecanoyl-CoA => Coenzyme A + PA(8:0/a-13:0); enzyme: 1-Acyl-sn-glycerol-3-phosphate acyltransferase epsilon

## References
PMID 16678169, PMID 21173190, PMID 22409430, PMID 16460752, PMID 24549054, PMID 7772607, PMID 14702039, PMID 17974005